AGORA2 Escherichia coli KTE221: Histidine metabolism
Organism: Escherichia coli KTE221
16 reactions and 18 genes.

1. ATP phosphoribosyltransferase (ATPPRT), EC 2.4.2.17
   ATP + 5-Phospho-alpha-D-ribose 1-diphosphate -> Diphosphate + 1-(5-Phosphoribosyl)-ATP  (cytosol)
   Genes: 1181767.3.2525_1.peg

2. phosphoribosyl-ATP pyrophosphatase (PRATPP), EC 3.6.1.31
   H2O + 1-(5-Phosphoribosyl)-ATP -> H+ + Diphosphate + 1-(5-Phosphoribosyl)-AMP  (cytosol)
   Genes: 1181767.3.2532_5_4.peg

3. phosphoribosyl-AMP cyclohydrolase (PRAMPC), EC 3.5.4.19
   H2O + 1-(5-Phosphoribosyl)-AMP -> 1-(5-Phosphoribosyl)-5-[(5-phosphoribosylamino)methylideneamino]imidazole-4-carboxamide  (cytosol)
   Genes: 1181767.3.2532_5_4.peg

4. 1-(5-phosphoribosyl)-5-[(5-phosphoribosylamino)methylideneamino)imidazole-4-carboxamide isomerase (PRMICI), EC 5.3.1.16
   1-(5-Phosphoribosyl)-5-[(5-phosphoribosylamino)methylideneamino]imidazole-4-carboxamide <-> 5-[(5-phospho-1-deoxyribulos-1-ylamino)methylideneamino]-1-(5-phosphoribosyl)imidazole-4-carboxamide  (cytosol)
   Genes: 1181767.3.2530_6.peg

5. Imidazole-glycerol-3-phosphate synthase (IG3PS), EC 2.4.2.-
   L-glutamine + 5-[(5-phospho-1-deoxyribulos-1-ylamino)methylideneamino]-1-(5-phosphoribosyl)imidazole-4-carboxamide -> 5-Amino-1-(5-Phospho-D-ribosyl)imidazole-4-carboxamide + D-erythro-1-(Imidazol-4-yl)glycerol 3-phosphate + L-glutamate + H+  (cytosol)
   Genes: 1181767.3.2529_7.peg

6. imidazoleglycerol-phosphate dehydratase (IGPDH), EC 4.2.1.19
   D-erythro-1-(Imidazol-4-yl)glycerol 3-phosphate -> H2O + 3-(Imidazol-4-yl)-2-oxopropyl phosphate  (cytosol)
   Genes: 1181767.3.2528_11_8.peg

7. Histidinol-phosphate aminotransferase (EC 2.6.1.9) (HSTPTr)
   2-Oxoglutarate + L-Histidinol phosphate <-> L-glutamate + 3-(Imidazol-4-yl)-2-oxopropyl phosphate  (cytosol)
   Genes: 1181767.3.2527_9.peg

8. formimidoylglutamase (FGLU), EC 3.5.3.8
   N-Formimidoyl-L-glutamate + H2O + H+ -> Formamide + L-glutamate  (cytosol)
   Genes: A17G_RS18220

9. histidinol-phosphatase (HISTP), EC 3.1.3.15
   H2O + L-Histidinol phosphate -> L-Histidinol + phosphate  (cytosol)
   Genes: 1181767.3.2528_11_8.peg

10. histidinol dehydrogenase (HISTD), EC 1.1.1.23
   H2O + L-Histidinol + 2 NAD+ -> 3 H+ + L-histidine + 2 NADH  (cytosol)
   Genes: 1181767.3.2526_15.peg

11. Histidine Decarboxylase (HISDC), EC 4.1.1.22, 4.1.1.28
   H+ + L-histidine -> CO2 + Histamine  (cytosol)
   Genes: WP_001005579.1 or A17G_RS18475

12. L-histidinol:NAD+ oxidoreductase (HISTDOX)
   L-Histidinol + NAD+ <-> H+ + L-Histidinal + NADH  (cytosol)
   Genes: (WP_001774536.1 or A17G_RS06405) or (WP_001774536.1 or A17G_RS06405)

13. L-histidinal:NAD+ oxidoreductase (HISTLOX)
   H2O + L-Histidinal + NAD+ -> 2 H+ + L-histidine + NADH  (cytosol)
   Genes: (A17G_RS06405 or WP_001774536.1) or (WP_001774536.1 or A17G_RS06405)

14. Imidazole Acetaldeyde Dehydrogenase (IMACTD), EC 1.2.1.3
   H2O + imidazole-4-acetaldehyde + NAD+ -> 2 H+ + imidazol-4-ylacetate + NADH  (cytosol)
   Genes: WP_000115944.1 or WP_000183978.1 or WP_000153502.1 or WP_001075711.1

15. iad[c] amidohydrolase (INHINDH), EC 3.5.1.4
   H2O + Indole-3-acetamide -> indole-3-acetate + Ammonium  (cytosol)
   Genes: A17G_RS15965

16. N-Formyl-L-aspartate amidohydrolase (NFASPAH)
   H2O + N-Formyl-L-aspartate <-> L-aspartate + Formate  (cytosol)
   Genes: A17G_RS07810

Genes: 1181767.3.2525_1.peg, A17G_RS18220, WP_001005579.1, A17G_RS18475, 1181767.3.2526_15.peg, WP_001774536.1, A17G_RS06405, 1181767.3.2528_11_8.peg, 1181767.3.2527_9.peg, 1181767.3.2529_7.peg, WP_000115944.1, WP_000183978.1, WP_000153502.1, WP_001075711.1, A17G_RS15965, A17G_RS07810, 1181767.3.2532_5_4.peg, 1181767.3.2530_6.peg